One subsystem of AGORA2 Bacillus cereus BAG2O 1, a genome-scale metabolic model of Bacillus cereus BAG2O 1, version 2.01: 21 reactions and 29 genes.

- 2-Deoxy-5-hydroxymethylcytidine-5-diphosphate + ATP ⇌ 2-Deoxy-5-hydroxymethylcytidine-5-triphosphate + ADP in the cytosol. ATP:2-deoxy-5-hydroxymethylcytidine-5-diphosphate phosphotransferase, encoded by WP_016082260.1.
- cytosine + H2O + H+ → Ammonium + uracil in the cytosol. Cytosine Deaminase (EC 3.5.4.1), encoded by ICO_RS21585.
- phosphate + Uridine ⇌ alpha-D-Ribose 1-phosphate + uracil in the cytosol. Pyrimidine-Nucleoside Phosphorylase (Uracil) (EC 2.4.2.2, 2.4.2.3), encoded by WP_001983022.1 or WP_016080382.1 or ICO_RS08495 or ICO_RS19565.
- cytosine + alpha-D-Ribose 1-phosphate ⇌ Cytidine + phosphate in the cytosol. pyrimidine nucleoside phosphorylase cytosine (EC 2.4.2.2), encoded by ICO_RS19565 or WP_016080382.1 or WP_001983022.1 or ICO_RS08495.
- Cytidine + H2O + H+ → Ammonium + Uridine in the cytosol. Cytidine Deaminase (EC 3.5.4.5), encoded by (ICO_RS08500 or WP_001086285.1 or ICO_RS20640 or WP_000358540.1) or ICO_RS20045.
- dCTP + 2 H2O → dUMP + Ammonium + Diphosphate in the cytosol. dCTP aminohydrolase (dUMP-forming), encoded by ICO_RS08500 or ICO_RS20640 or WP_001086285.1 or WP_000358540.1.
- dUMP + H2O → Deoxyuridine + phosphate in the cytosol. 5-Nucleotidase (dUMP) (EC 3.1.3.5, 3.1.3.89), encoded by ICO_RS14670 or ICO_RS19640.
- (S)-dihydroorotate + NAD+ → H+ + NADH + Orotate in the cytosol. NAD dependent dihydoorotic acid dehydrogenase, encoded by 1053176.3.3778_11.peg or 1053176.3.3779_10.peg.
- 5,6-dihydrouracil + H2O → N-carbamoyl-beta-alaninate + H+ in the cytosol. Dihydropyrimidinase (5, 6-Dihydrouracil) (EC 3.5.2.2), encoded by ICO_RS16125 or ICO_RS14950 or ICO_RS10310.
- dUTP + H2O → dUMP + H+ + Diphosphate in the cytosol. DUTP Diphosphatase (EC 3.6.1.-, 3.6.1.23, 3.6.1.9), encoded by ICO_RS31600 or (WP_000796253.1 or WP_016081416.1 or ICO_RS06275 or WP_016081353.1 or ICO_RS12740 or ICO_RS02895).
- 5-Methylcytosine + H2O + H+ → Ammonium + Thymine in the cytosol. 5-Methylcytosine aminohydrolase (EC 3.5.4.1), encoded by ICO_RS21585.
- H+ + NADH + Thymine → 5,6-dihydrothymine + NAD+ in the cytosol. 5, 6-Dihydrothymine:NAD+ Oxidoreductase (EC 1.3.1.1), encoded by WP_016081177.1 or ICO_RS13960.
- 5,6-dihydrothymine + H2O → 3-Ureidoisobutyrate + H+ in the cytosol. Dihydropyrimidinase (Dihydrothymine) (EC 3.5.2.2), encoded by ICO_RS14950 or ICO_RS10310 or ICO_RS16125.
- H2O + UMP → phosphate + Uridine in the cytosol. 5-Nucleotidase (UMP) (EC 3.1.3.5), encoded by ICO_RS19640 or ICO_RS14670.
- CMP + H2O → Cytidine + phosphate in the cytosol. 5-Nucleotidase (CMP) (EC 3.1.3.5, 3.1.3.91), encoded by ICO_RS14670 or ICO_RS19640.
- dTMP + H2O → phosphate + Thymidine in the cytosol. 5-Nucleotidase (dTMP) (EC 3.1.3.35, 3.1.3.5, 3.1.3.89), encoded by ICO_RS14670 or ICO_RS19640.
- 5,6-dihydrouracil + NAD+ → H+ + NADH + uracil in the cytosol. 5, 6-Dihydrouracil:NAD+ Oxidoreductase (EC 1.3.1.1), encoded by ICO_RS13960 or WP_016081177.1.
- dCMP + H2O + H+ → dUMP + Ammonium in the cytosol. dCMP deaminase irreversible, encoded by ICO_RS20765.
- Deoxycytidine + H2O + H+ → Deoxyuridine + Ammonium in the cytosol. Deoxycytidine Deaminase (EC 3.5.4.5), encoded by (ICO_RS08500 or WP_000358540.1 or ICO_RS20640 or WP_001086285.1) or ICO_RS20045.
- dCMP + H2O → Deoxycytidine + phosphate in the cytosol. 5-Nucleotidase (dCMP) (EC 3.1.3.5, 3.1.3.89), encoded by ICO_RS19640 or ICO_RS14670.
- ATP + Deoxycytidine → ADP + dCMP + H+ in the cytosol. ATP:Deoxycitidine 5-Phosphotransferase (EC 2.7.1.74), encoded by WP_001053585.1.

Subsystem: Pyrimidine catabolism